Pentose phosphate pathway in Faecalimonas nexilis
Subsystem of 29361.0 (lanl/friendlyNets), a genome-scale metabolic model of Faecalimonas nexilis. It holds 13 reactions and 25 genes.
The model file names no subsystems; reactions are grouped by the subsystem or pathway that their identifiers have in BiGG, VMH, KEGG or MetaCyc, so a group may be only a fragment of its pathway.

1. ATP:D-ribose 5-phosphotransferase, EC 2.7.1.15
   D-Ribose + ATP → ADP + H+ + ribose-5-phosphate  (cytosol)
   Genes: MCC3677835.1 or MCC3678714.1

2. D-ribose-5-phosphate aldose-ketose-isomerase, EC 5.3.1.6
   ribose-5-phosphate ⇌ D-Ribulose5-phosphate  (cytosol)
   Genes: MCC3676316.1 or MCC3677661.1

3. D-Ribulose-5-phosphate 3-epimerase, EC 5.1.3.1
   D-Ribulose5-phosphate ⇌ D-Xylulose5-phosphate  (cytosol)
   Genes: MCC3678492.1 or MCC3674084.1

4. Sedoheptulose-7-phosphate:D-glyceraldehyde-3-phosphate glycolaldehyde transferase, EC 2.2.1.1
   Glyceraldehyde3-phosphate + Sedoheptulose7-phosphate ⇌ ribose-5-phosphate + D-Xylulose5-phosphate  (cytosol)
   Genes: MCC3678811.1 or MCC3675942.1 or MCC3678532.1 or MCC3678810.1 or MCC3675943.1 or MCC3678531.1

5. ATP:D-ribose-5-phosphate diphosphotransferase, EC 2.7.6.1
   ATP + ribose-5-phosphate ⇌ AMP + H+ + PRPP  (cytosol)
   Genes: MCC3677383.1 or MCC3678242.1 or MCC3675823.1 or MCC3678515.1

6. D-Ribose 1,5-phosphomutase, EC 5.4.2.2, 5.4.2.7
   Ribose 1-phosphate ⇌ ribose-5-phosphate  (cytosol)
   Genes: MCC3677148.1 or MCC3678638.1

7. ATP:2-dehydro-3-deoxy-D-gluconate 6-phosphotransferase, EC 2.7.1.178, 2.7.1.45
   ATP + 2-keto-3-deoxygluconate → ADP + H+ + 2-Keto-3-deoxy-6-phosphogluconate  (cytosol)
   Genes: MCC3677743.1 or MCC3676712.1

8. 2-dehydro-3-deoxy-D-gluconate-6-phosphate D-glyceraldehyde-3-phosphate-lyase, EC 4.1.2.-, 4.1.2.14
   2-Keto-3-deoxy-6-phosphogluconate ⇌ Pyruvate + Glyceraldehyde3-phosphate  (cytosol)
   Genes: MCC3676713.1

9. sedoheptulose-7-phosphate:D-glyceraldehyde-3-phosphate glyceronetransferase, EC 2.2.1.2
   Sedoheptulose7-phosphate + Glyceraldehyde3-phosphate ⇌ D-fructose-6-phosphate + D-Erythrose4-phosphate  (cytosol)
   Genes: MCC3675944.1 or MCC3678530.1

10. 2-deoxy-D-ribose-5-phosphate acetaldehyde-lyase (D-glyceraldehyde-3-phosphate-forming), EC 4.1.2.4
   deoxyribose-5-phosphate ⇌ Acetaldehyde + Glyceraldehyde3-phosphate  (cytosol)
   Genes: MCC3677143.1 or MCC3678641.1

11. TRANSALDOL-RXN, EC 2.2.1.2
   Glyceraldehyde3-phosphate + Sedoheptulose7-phosphate → D-Erythrose4-phosphate + 6-O-phosphonato-beta-D-fructofuranose  (cytosol)

12. 2-Deoxy-D-ribose 1-phosphate 1,5-phosphomutase, EC 5.4.2.7
   deoxyribose-1-phosphate ⇌ deoxyribose-5-phosphate  (cytosol)
   Genes: MCC3677148.1 or MCC3678638.1

13. Deoxyribokinase, EC 2.7.1.15
   ADP + H+ + deoxyribose-5-phosphate ⇌ ATP + Thyminose  (cytosol)
   Genes: MCC3677835.1 or MCC3678714.1

Genes: MCC3676713.1, MCC3676316.1, MCC3677661.1, MCC3677835.1, MCC3678714.1, MCC3677743.1, MCC3676712.1, MCC3678492.1, MCC3674084.1, MCC3675944.1, MCC3678530.1, MCC3677148.1, MCC3678638.1, MCC3677143.1, MCC3678641.1, MCC3677383.1, MCC3678242.1, MCC3675823.1, MCC3678515.1, MCC3678811.1, MCC3675942.1, MCC3678532.1, MCC3678810.1, MCC3675943.1, MCC3678531.1